Cardiolipin Biosynthesis CL(22:5(7Z,10Z,13Z,16Z,19Z)/18:0/18:1(9Z)/22:6(4Z,7Z,10Z,13Z,16Z,19Z)) (SMP0239115)

Organism: Homo sapiens
Category: Metabolite Pathway / Metabolic

Description
Cardiolipin (CL) is an important component of the inner mitochondrial membrane where it constitutes about 20% of the total lipid composition. It is essential for the optimal function of numerous enzymes that are involved in mitochondrial energy metabolism (Wikipedia). Cardiolipin biosynthesis occurs mainly in the mitochondria, but there also exists an alternative synthesis route for CDP-diacylglycerol that takes place in the endoplasmic reticulum. This second route may supplement this pathway. All membrane-localized enzymes are coloured dark green in the image. First, dihydroxyacetone phosphate (or glycerone phosphate) from glycolysis is used by the cytosolic enzyme glycerol-3-phosphate dehydrogenase [NAD(+)] to synthesize sn-glycerol 3-phosphate. Second, the mitochondrial outer membrane enzyme glycerol-3-phosphate acyltransferase esterifies an acyl-group to the sn-1 position of sn-glycerol 3-phosphate to form 1-acyl-sn-glycerol 3-phosphate (lysophosphatidic acid or LPA). Third, the enzyme 1-acyl-sn-glycerol-3-phosphate acyltransferase converts LPA into phosphatidic acid (PA or 1,2-diacyl-sn-glycerol 3-phosphate) by esterifying an acyl-group to the sn-2 position of the glycerol backbone. PA is then transferred to the inner mitochondrial membrane to continue cardiolipin synthesis. Fourth, magnesium-dependent phosphatidate cytidylyltransferase catalyzes the conversion of PA into CDP-diacylglycerol. Fifth, CDP-diacylglycerol--glycerol-3-phosphate 3-phosphatidyltransferase synthesizes phosphatidylglycerophosphate (PGP). Sixth, phosphatidylglycerophosphatase and protein-tyrosine phosphatase dephosphorylates PGP to form phosphatidylglycerol (PG). Last, cardiolipin synthase catalyzes the synthesis of cardiolipin by transferring a phosphatidyl group from a second CDP-diacylglycerol to PG. It requires a divalent metal cation cofactor.

Proteins
Glycerol-3-phosphate dehydrogenase [NAD(+)], cytoplasmic (GPD1, P21695); 1-Acyl-sn-glycerol-3-phosphate acyltransferase epsilon (AGPAT5, Q9NUQ2); Phosphatidate cytidylyltransferase 2 (CDS2, O95674); CDP-diacylglycerol--glycerol-3-phosphate 3-phosphatidyltransferase, mitochondrial (PGS1, Q32NB8); Phosphatidylglycerophosphatase and protein-tyrosine phosphatase 1 (PTPMT1, Q8WUK0); Cardiolipin synthase (CRLS1, Q9UJA2); Glycerol-3-phosphate acyltransferase

Genes in the diagram
GPAM

Metabolites
CDP-DG(18:1(9Z)/22:6(4Z,7Z,10Z,13Z,16Z,19Z)); CDP-DG(22:5(7Z,10Z,13Z,16Z,19Z)/18:0); Clupanodonoyl-CoA; Coenzyme A; Cytidine monophosphate; Cytidine triphosphate; Dihydroxyacetone phosphate; Glycerol 3-phosphate; Hydrogen Ion; LysoPA(22:5(7Z,10Z,13Z,16Z,19Z)/0:0); NAD; NADH; PA(22:5(7Z,10Z,13Z,16Z,19Z)/18:0); PG(16:0/16:0); PGP(22:5(7Z,10Z,13Z,16Z,19Z)/18:0); Phosphate; Pyrophosphate; Stearoyl-CoA; Water

Reactions among these elements
1. Dihydroxyacetone phosphate + NADH => Glycerol 3-phosphate + NAD; enzyme: Glycerol-3-phosphate dehydrogenase [NAD(+)], cytoplasmic (GPD1)
2. Clupanodonoyl-CoA + Glycerol 3-phosphate => Coenzyme A + LysoPA(22:5(7Z,10Z,13Z,16Z,19Z)/0:0); enzyme: Glycerol-3-phosphate acyltransferase (GPAM)
3. LysoPA(22:5(7Z,10Z,13Z,16Z,19Z)/0:0) + Stearoyl-CoA => PA(22:5(7Z,10Z,13Z,16Z,19Z)/18:0) + Coenzyme A; enzyme: 1-Acyl-sn-glycerol-3-phosphate acyltransferase epsilon (AGPAT5)
4. Cytidine triphosphate + PA(22:5(7Z,10Z,13Z,16Z,19Z)/18:0) => Pyrophosphate + CDP-DG(22:5(7Z,10Z,13Z,16Z,19Z)/18:0); enzyme: Phosphatidate cytidylyltransferase 2 (CDS2)
5. CDP-DG(22:5(7Z,10Z,13Z,16Z,19Z)/18:0) + Glycerol 3-phosphate => PGP(22:5(7Z,10Z,13Z,16Z,19Z)/18:0) + Cytidine monophosphate; enzyme: CDP-diacylglycerol--glycerol-3-phosphate 3-phosphatidyltransferase, mitochondrial (PGS1)

References
PMID 16678169, PMID 21173190, PMID 22409430, PMID 18238778, PMID 16460752, PMID 24549054, PMID 7772607, PMID 14702039, PMID 17974005